33010.11 (emmamglass/PATHGENN): Ascorbate and aldarate metabolism
Organism: Cutibacterium avidum
4 reactions and 6 genes.
The model file names no subsystems; reactions are grouped by the subsystem or pathway that their identifiers have in BiGG, VMH, KEGG or MetaCyc, so a group may be only a fragment of its pathway.
Identifiers like vpn:A21D_03953 are KEGG genes, often of other species, which seem to stand in for this genome's matching genes.

- L-Ascorbate + Protein N-pros-phosphohistidine <=> L-Ascorbate 6-phosphate + Protein histidine in the cytosol. rxn07486 (EC 2.7.1.69), encoded by vpn:A21D_03953 or vpn:A21D_03954 or san:gbs0193.
- H2O + L-Ascorbate 6-phosphate <=> 3-keto-L-gulonate-6-phosphate in the cytosol. L-ascorbate 6-phosphate lactonase (EC 3.1.1.-), encoded by hra:EI982_08170.
- Glucurone + 2 H2O + NAD <=> D-Glucarate + NADH + 3 H+ in the cytosol. D-Glucuronolactone:NAD+ oxidoreductase (EC 1.2.1.3), encoded by sld:T261_0279.
- L-Arabinono-1,4-lactone + H2O <=> L-Arabinonate + H+ in the cytosol. L-Arabinono-1,4-lactone lactonohydrolase (EC 3.1.1.15), encoded by pra:PALO_06440.